Phenylalanine metabolism in Escherichia coli PA23
Subsystem of AGORA2 Escherichia coli PA23, a genome-scale metabolic model of Escherichia coli PA23, version 2.01. It holds 25 reactions and 24 genes.

1. 3-hydroxycinnamate hydroxylase (3HCINNMH), EC 1.14.13.-
   3-hydroxycinnamic acid + H+ + NADH + O2 -> 2,3-dihydroxicinnamic acid + H2O + NAD+  (cytosol)
   Genes: BD06_RS23945

2. 3-(3-hydroxy-phenyl)propionate hydroxylase (3HPPPNH), EC 1.14.13.-
   3-(3-hydroxy-phenyl)propionate + H+ + NADH + O2 -> 3-(2,3-Dihydroxyphenyl)propanoate + H2O + NAD+  (cytosol)
   Genes: BD06_RS23945

3. Cinnamate dioxygenase (CINNDO), EC 1.14.12.19, 1.14.12.-
   trans-Cinnamate + H+ + NADH + O2 -> cis-3-(3-carboxyethenyl)-3,5-cyclohexadiene-1,2-diol + NAD+  (cytosol)
   Genes: BD06_RS10010 or BD06_RS10005

4. 2,3-dihydroxycinnamate dehydrogenase (DHCIND), EC 1.3.1.87
   cis-3-(3-carboxyethenyl)-3,5-cyclohexadiene-1,2-diol + NAD+ -> 2,3-dihydroxicinnamic acid + H+ + NADH  (cytosol)
   Genes: BD06_RS10000

5. 3-deoxy-D-arabino-heptulosonate 7-phosphate synthetase (DDPA), EC 4.1.2.15
   D-Erythrose 4-phosphate + H2O + Phosphoenolpyruvate -> 2-Dehydro-3-deoxy-D-arabino-heptonate 7-phosphate + phosphate  (cytosol)
   Genes: unknown gene and (BD06_RS14800 or BD06_RS09735 or BD06_RS22035) and unknown gene

6. 3-dehydroquinate synthase (DHQS), EC 4.2.3.4
   2-Dehydro-3-deoxy-D-arabino-heptonate 7-phosphate -> 3-Dehydroquinate + phosphate  (cytosol)
   Genes: BD06_RS06075

7. 3-dehydroquinate dehydratase, irreversible (DHQTi), EC 4.2.1.10
   3-Dehydroquinate -> 3-Dehydroshikimate + H2O  (cytosol)
   Genes: BD06_RS14865

8. shikimate dehydrogenase (SHK3Dr), EC 1.1.1.25
   3-Dehydroshikimate + H+ + NADPH <-> NADP+ + Shikimate  (cytosol)
   Genes: BD06_RS06490 or BD06_RS14870

9. shikimate kinase (SHKK), EC 2.7.1.71
   ATP + Shikimate -> ADP + H+ + Shikimate 5-phosphate  (cytosol)
   Genes: 1005498.3.4160_1.peg

10. 3-phosphoshikimate 1-carboxyvinyltransferase (PSCVT), EC 2.5.1.19
   Phosphoenolpyruvate + Shikimate 5-phosphate <-> 5-O-(1-Carboxyvinyl)-3-phosphoshikimate + phosphate  (cytosol)
   Genes: 1005498.3.979_6.peg

11. chorismate synthase (CHORS), EC 4.2.3.5
   5-O-(1-Carboxyvinyl)-3-phosphoshikimate -> chorismate + phosphate  (cytosol)
   Genes: 1005498.3.3096.peg

12. chorismate mutase (CHORM), EC 5.4.99.5
   chorismate -> Prephenate  (cytosol)
   Genes: 1005498.3.3361_10_13.peg or 1005498.3.3362_10_23.peg

13. L-arogenate:2-oxoglutarate aminotransferase (LARGNAT), EC 2.6.1.57
   L-Arogenate + Oxaloacetate <-> L-aspartate + Prephenate  (cytosol)
   Genes: 1005498.3.2684_20.peg or 1005498.3.4955_16.peg or 1005498.3.999_16_21.peg or 1005498.3.999_16_21.peg

14. prephenate dehydratase (PPNDH), EC 4.2.1.51
   H+ + Prephenate -> CO2 + H2O + keto-phenylpyruvate  (cytosol)
   Genes: 1005498.3.3361_10_13.peg

15. Phenylalanine Transaminase (PHETA1), EC 2.6.1.1, 2.6.1.42, 2.6.1.5, 2.6.1.57, 2.6.1.58, 2.6.1.9
   2-Oxoglutarate + L-phenylalanine <-> L-glutamate + keto-phenylpyruvate  (cytosol)
   Genes: 1005498.3.2684_20.peg or 1005498.3.4955_16.peg or 1005498.3.999_16_21.peg or 1005498.3.999_16_21.peg

16. 2-hydroxy-6-ketonona-2,4-dienedioic acid hydrolase (HKNDDH), EC 3.7.1.-
   H2O + 2-Hydroxy-6-oxonona-2,4-diene-1,9-dioate -> H+ + 2-Oxopent-4-enoate + Succinate  (cytosol)
   Genes: BD06_RS23935

17. 2-oxopent-4-enoate hydratase (OP4ENH), EC 4.2.1.80
   H2O + 2-Oxopent-4-enoate -> 4-Hydroxy-2-oxopentanoate  (cytosol)
   Genes: BD06_RS23930

18. 4-hydroxy-2-oxopentanoate aldolase (HOPNTAL), EC 4.1.3.39
   4-Hydroxy-2-oxopentanoate -> Acetaldehyde + Pyruvate  (cytosol)
   Genes: BD06_RS23920

19. 2-hydroxy-6-ketononotrienedioate hydrolase (HKNTDH), EC 3.7.1.14
   H2O + 2-hydroxy-6-ketononatrienedioate -> Fumarate + H+ + 2-Oxopent-4-enoate  (cytosol)
   Genes: BD06_RS23935

20. Melilotate 3-monooxygenase (MELTOX), EC 1.14.13.4
   H+ + Melilotate + NADH + O2 -> 3-(2,3-Dihydroxyphenyl)propanoate + H2O + NAD+  (cytosol)
   Genes: BD06_RS23945

21. Phenylacetate Coenzyme A Ligase (PACCOAL), EC 6.2.1.30
   ATP + CoA + phenylacetate -> AMP + phenylacetyl-CoA(4-) + Diphosphate  (cytosol)

22. predicted multicomponent oxygenase/reductase subunit for phenylacetic acid degradation (PHACOAO), EC 1.14.13.149
   H2O + O2 + phenylacetyl-CoA(4-) -> cis-dihydrodiol derivative of phenylacetyl-CoA  (cytosol)

23. Beta-ketoadipyl-CoA thiolase (KACOAT2), EC 2.3.1.16
   CoA + cis-dihydrodiol derivative of phenylacetyl-CoA + H2O -> Acetyl-CoA + 3-hydroxyadipyl-CoA  (cytosol)

24. Phenylpropanoate Dioxygenase (PPPNDO), EC 1.14.12.19
   H+ + NADH + O2 + Phenylpropanoate -> cis-3-(3-carboxyethyl)-3,5-cyclohexadiene-1,2-diol + NAD+  (cytosol)
   Genes: BD06_RS10010 or BD06_RS10005 or (BD06_RS0127735 and BD06_RS09995)

25. 2,3-dihydroxyphenylpropionate dehydrogenase (DHPPD), EC 1.3.1.87
   cis-3-(3-carboxyethyl)-3,5-cyclohexadiene-1,2-diol + NAD+ -> 3-(2,3-Dihydroxyphenyl)propanoate + H+ + NADH  (cytosol)
   Genes: BD06_RS10000